Sulfur cycle - Acinetobacter baylyi
KEGG pathway aci01320
Organism: Acinetobacter baylyi (Prokaryotes > Bacteria > other Gammaproteobacteria > Acinetobacter)
The steps and any description are KEGG's general ones. This genome's genes are matched to them by orthology.
Class: Pathway map

[Assimilatory sulfate reduction, sulfate => H2S (module M00176, partly present)]
Step 1: Sulfate => Adenylyl sulfate. ATP + Sulfate <=> Diphosphate + Adenylyl sulfate (R00529, EC 2.7.7.4). Catalysed by sulfate adenylyltransferase subunit 1: cysN (ACIAD1073); sulfate adenylyltransferase subunit 2: cysD (ACIAD1072).
Step 2: Adenylyl sulfate => 3'-Phosphoadenylyl sulfate. Reaction R00509. No gene is listed for this step.
Step 3: 3'-Phosphoadenylyl sulfate => Sulfite. Thioredoxin + 3'-Phosphoadenylyl sulfate <=> Thioredoxin disulfide + Sulfite + Adenosine 3',5'-bisphosphate (R02021, EC 1.8.4.8). Catalysed by phosphoadenosine phosphosulfate reductase: ACIAD0833.
Step 4: Sulfite => Hydrogen sulfide. Hydrogen sulfide + 3 NADP+ + 3 H2O <=> Sulfite + 3 NADPH + 3 H+ (R00858, EC 1.8.1.2). Catalysed by sulfite reductase (NADPH) flavoprotein alpha-component: ACIAD0799; sulfite reductase (NADPH) hemoprotein beta-component: cysI (ACIAD2982).

[Further reactions]
  Hydrogen sulfide => L-Cysteine. O-Acetyl-L-serine + Hydrogen sulfide <=> L-Cysteine + Acetate (R00897, EC 2.5.1.47). Catalysed by cysteine synthase: cysK (ACIAD1662).

[Modules complete in this genome]
  Cysteine biosynthesis, serine => cysteine (M00021)
